Path2Models BMID000000142805: Lysine degradation
Organism: Streptococcus suis S735
1 reaction and 1 gene.
The model assigns no subsystems; reactions are grouped by the KEGG pathway of their KEGG reaction, so a group may be only a fragment of its pathway. Arrows are two-way because the pipeline did not curate directions.

1. Acetyl-CoA:acetyl-CoA C-acetyltransferase, EC 2.3.1.16, 2.3.1.9
   CoA + acetoacetyl-CoA(4-) ⇌ 2 acetyl-CoA(4-)  (intracellular)
   Genes: YYK_06940
   KEGG R00238